Threonine and Lysine Metabolism in Bacteroides ovatus SD CMC 3f
Subsystem of Bacteroides ovatus SD CMC 3f (cgj-tang/MAMBO_MCMC_run), a genome-scale metabolic model of Bacteroides ovatus SD CMC 3f. It holds 10 reactions and 10 genes.
The model file names no subsystems; reactions are grouped by the subsystem or pathway that their identifiers have in BiGG, VMH, KEGG or MetaCyc, so a group may be only a fragment of its pathway.

1. L-2-amino-3-oxobutanoate decarboxylation (spontaneous) (AOBUTDs), EC 1.1.1.381
   L-2-amino-3-oxobutanoic acid + H+ -> ammonioacetone + CO2  (cytosol)

2. diaminopimelate epimerase (DAPE), EC 5.1.1.7
   LL-2,6-Diaminoheptanedioate <-> meso-2,6-Diaminoheptanedioate  (cytosol)
   Genes: 702443.3.peg.4677 [g216]

3. diaminopimelate decarboxylase (DAPDC), EC 4.1.1.20
   meso-2,6-Diaminoheptanedioate + H+ -> CO2 + L-lysinium(1+)  (cytosol)
   Genes: 702443.3.peg.4266 [g215]

4. Lysine 2,3-aminomutase (EC 5.4.3.2) (LYSAM)
   L-lysinium(1+) <-> (3S)-3,6-Diaminohexanoate  (cytosol)
   Genes: 0000000.0.peg.649 [g478]

5. homoserine dehydrogenase (NADPH) (HSDy), EC 1.1.1.3
   L-homoserine + NADP+ <-> L-Aspartate 4-semialdehyde + H+ + NADPH  (cytosol)
   Genes: 702443.3.peg.1485 [g138]

6. aspartate-semialdehyde dehydrogenase (ASAD), EC 1.2.1.11
   L-Aspartate 4-semialdehyde + NADP+ + phosphate <-> 4-Phospho-L-aspartate + H+ + NADPH  (cytosol)
   Genes: 702443.3.peg.2142 [g133]

7. dihydrodipicolinate synthase (DHDPS), EC 4.3.3.7
   L-Aspartate 4-semialdehyde + pyruvate -> 2,3-Dihydrodipicolinate + 2 H2O + H+  (cytosol)
   Genes: 702443.3.peg.2978 [g230]

8. dihydrodipicolinate reductase (NADPH) (DHDPRy), EC 1.3.1.26
   2,3-Dihydrodipicolinate + H+ + NADPH -> NADP+ + 2,3,4,5-Tetrahydrodipicolinate  (cytosol)
   Genes: 702443.3.peg.2908 [g229]

9. homoserine kinase (HSK), EC 2.7.1.39
   ATP + L-homoserine -> ADP + H+ + O-phosphonato-L-homoserine(2-)  (cytosol)
   Genes: 702443.3.peg.1486 [g412] or 702443.3.peg.1661 [g413]

10. threonine synthase (THRS), EC 4.2.3.1
   H2O + O-phosphonato-L-homoserine(2-) -> phosphate + L-threonine  (cytosol)
   Genes: 702443.3.peg.1487 [g723]